One subsystem of L_lactis_NZ9000 (DriesClose/Validation-PaRMMoSaHN), a genome-scale metabolic model of an organism or community that the file does not name: 8 reactions and 4 genes.

1. L-Arginine iminohydrolase, EC 3.5.3.6
   H2O + L-Arginine -> Citrulline + NH3  (cytosol)
   Genes: KDHFCO_12005

2. Carbamoyl-phosphate:L-ornithine carbamoyltransferase, EC 2.1.3.3
   Carbamoylphosphate + Ornithine -> Phosphate + H+ + Citrulline  (cytosol)
   Genes: KDHFCO_09115 or KDHFCO_12000

3. trans-4-Hydroxy-L-proline:NAD+ 5-oxidoreductase, EC 1.5.1.2
   NAD + trans-4-Hydroxy-L-proline -> 2 H+ + NADH + 3-Hydroxy-L-1-pyrroline-5-carboxylate  (cytosol)
   Genes: KDHFCO_10730

4. trans-4-Hydroxy-L-proline:NADP+ 5-oxidoreductase, EC 1.5.1.2
   NADP + trans-4-Hydroxy-L-proline -> 2 H+ + NADPH + 3-Hydroxy-L-1-pyrroline-5-carboxylate  (cytosol)
   Genes: KDHFCO_10730

5. L-glutamate 5-semialdehyde dehydratase (spontaneous)
   L-Glutamate5-semialdehyde -> H2O + H+ + 1-Pyrroline-5-carboxylate  (cytosol)

6. L-Proline:NAD+ 5-oxidoreductase, EC 1.5.1.2
   2 H+ + NADH + 1-Pyrroline-5-carboxylate -> NAD + L-Proline  (cytosol)
   Genes: KDHFCO_10730

7. proline oxidase, EC 1.5.1.2
   L-Proline + Ubiquinone-8 -> H+ + 1-Pyrroline-5-carboxylate + Ubiquinol-8  (cytosol)
   Genes: KDHFCO_10730

8. L-Proline:NADP+ 5-oxidoreductase, EC 1.5.1.2
   2 H+ + NADPH + 1-Pyrroline-5-carboxylate -> NADP + L-Proline  (cytosol)
   Genes: KDHFCO_10730

Genes: KDHFCO_12005, KDHFCO_10730, KDHFCO_09115, KDHFCO_12000

Subsystem: PWY-8187